# Vancomycin resistance - Lysinibacillus sp. CD3-6
KEGG pathway lyc01502
Organism: Lysinibacillus sp. CD3-6 (Prokaryotes > Bacteria > Bacilli > Lysinibacillus)
Projected from a reference pathway through KEGG orthologs, so not all of it need apply to this organism.
Class: Human Diseases > Drug resistance: antimicrobial

[Genes]
  FH508_0011020: D-alanine--D-alanine ligase [K01921; EC 6.3.2.4]
  FH508_0021740: D-alanine--D-alanine ligase [K01921; EC 6.3.2.4]
  alr (FH508_0021690): alanine racemase [K01775; EC 5.1.1.1]
  FH508_0010120: YheC/YheD family protein [K01929; EC 6.3.2.10]
  FH508_0010130: UDP-N-acetylmuramoyl-tripeptide--D-alanyl-D-alanine ligase [K01929; EC 6.3.2.10]
  FH508_0010135: UDP-N-acetylmuramoyl-tripeptide--D-alanyl-D-alanine ligase [K01929; EC 6.3.2.10]
  FH508_0021735: UDP-N-acetylmuramoyl-tripeptide--D-alanyl-D-alanine ligase [K01929; EC 6.3.2.10]
  mraY (FH508_0004910): phospho-N-acetylmuramoyl-pentapeptide-transferase [K01000; EC 2.7.8.13]
  FH508_0012055: undecaprenyldiphospho-muramoylpentapeptide beta-N-acetylglucosaminyltransferase [K02563; EC 2.4.1.227]
  FH508_0021780: M15 family metallopeptidase [K07260; EC 3.4.17.14]
